Path2Models BMID000000140255: Caprolactam degradation
Organism: Acinetobacter baumannii (strain ACICU)
4 reactions and 14 genes.
The model assigns no subsystems; reactions are grouped by the KEGG pathway of their KEGG reaction, so a group may be only a fragment of its pathway. Arrows are two-way because the pipeline did not curate directions.

reaction | equation | compartment | EC | gene rule | PMID
MNXR60328_i: (S)-3-hydroxyacyl-CoA:NAD+ oxidoreductase | H(+) + NADH(2-) + 3-oxoadipyl-CoA(5-) <=> 3-hydroxyadipyl-CoA + NAD(+) | intracellular | 1.1.1.157, 1.1.1.35 | ACICU_01343 or ACICU_01392 or ACICU_00322 or ACICU_03101 or MetaCyc_GI27_1293_MONOMER or MetaCyc_GI27_1380_MONOMER or MetaCyc_GI27_1429_MONOMER or MetaCyc_GI27_3155_MONOMER | -
MNXR60329_i: (3S)-3-hydroxyacyl-CoA hydro-lyase | H2O + 2,3-didehydroadipoyl-CoA <=> 3-hydroxyadipyl-CoA | intracellular | 4.2.1.17 | ACICU_00133 or ACICU_01341 or ACICU_00322 or ACICU_03101 | -
MNXR60330_i: R06943 | FAD + cis-3,4-dehydroadipyl-CoA <=> FADH2 + 2,3-didehydroadipoyl-CoA | intracellular | 1.3.99.- | ACICU_01383 or ACICU_01395 | -
MNXR6968_i: 6-oxohexanoate:NADP oxidoreductase | H2O + NADP(+) + 6-oxohexanoate <=> 2 H(+) + adipate(2-) + NADPH | intracellular | 1.2.1.4, 1.2.1.63 | ACICU_01332 or ACICU_01949 | -